Lactobacillus lindneri DSM 20690 = JCM 11027 (Tjmoutinho/Lactobacillus): Pyrimidine metabolism
Organism: Fructilactobacillus lindneri DSM 20690 = JCM 11027
39 reactions and 35 genes.
The model file names no subsystems; reactions are grouped by the subsystem or pathway that their identifiers have in BiGG, VMH, KEGG or MetaCyc, so a group may be only a fragment of its pathway.

- ATP + CMP + H+ ⇌ ADP + CDP in the cytosol. ATP:CMP phosphotransferase (EC 2.7.4.14, 2.7.4.25), encoded by 1122148_._6_._peg_._399.
- CDP + trdrd → H2O + dCDP + trdox in the cytosol. 2'-Deoxycytidine diphosphate:oxidized-thioredoxin 2'-oxidoreductase (EC 1.17.4.1), encoded by 1122148_._6_._peg_._754 and 1122148_._6_._peg_._755 and 1122148_._6_._peg_._86.
- ATP + H+ + dCMP ⇌ ADP + dCDP in the cytosol. ATP:dCMP phosphotransferase (EC 2.7.4.14, 2.7.4.25), encoded by 1122148_._6_._peg_._399.
- NADPH + H+ + trdox ⇌ NADP + trdrd in the cytosol. NADPH:oxidized-thioredoxin oxidoreductase (EC 1.6.4.5, 1.8.1.9), encoded by 1122148_._6_._peg_._19 or 1122148_._6_._peg_._717.
- UDP + trdrd → H2O + dUDP + trdox in the cytosol. 2'-Deoxyuridine 5'-diphosphate:oxidized-thioredoxin 2'-oxidoreductase (EC 1.17.4.1), encoded by 1122148_._6_._peg_._754 and 1122148_._6_._peg_._755 and 1122148_._6_._peg_._86.
- ATP + H+ + dUMP ⇌ ADP + dUDP in the cytosol. ATP:dUMP phosphotransferase (EC 2.7.4.4, 2.7.4.9), encoded by 1122148_._6_._peg_._475.
- CTP + trdrd → H2O + dCTP + trdox in the cytosol. 2'-Deoxyuridine 5'-triphosphate:oxydized-thioredoxin 2'-oxidoreductase (EC 1.17.4.2), no gene assigned.
- H2O + H+ + Cytosine → NH3 + Uracil in the cytosol. Cytosine aminohydrolase (EC 3.5.4.1), encoded by 1122148_._6_._peg_._1065 or 1122148_._6_._peg_._1066.
- NAD + Hydrouracil ⇌ NADH + H+ + Uracil in the cytosol. 5,6-Dihydrouracil:NAD+ oxidoreductase (EC 1.3.1.1), encoded by 1122148_._6_._peg_._55.
- Uracil + ribose-5-phosphate → H2O + Pseudouridine 5'-phosphate in the cytosol. uracil hydro-lyase (adding D-ribose 5-phosphate;pseudouridine-5'-phosphate-forming) (EC 3.2.-.-, 4.2.1.70), encoded by (1122148_._6_._peg_._430 or 1122148_._6_._peg_._51) and 1122148_._6_._peg_._395.
- Uracil + PRPP → PPi + H+ + UMP in the cytosol. UMP:diphosphate phospho-alpha-D-ribosyltransferase (EC 2.4.2.9), encoded by 1122148_._6_._peg_._429 and 1122148_._6_._peg_._638.
- GTP + Uridine ⇌ GDP + H+ + UMP in the cytosol. GTP:uridine 5'-phosphotransferase (EC 2.7.1.48), encoded by 1122148_._6_._peg_._499.
- ATP + H+ + UMP ⇌ ADP + UDP in the cytosol. ATP:UMP phosphotransferase (EC 2.7.4.14, 2.7.4.22, 2.7.4.4), encoded by 1122148_._6_._peg_._885 or 1122148_._6_._peg_._475.
- ATP + Uridine ⇌ ADP + H+ + UMP in the cytosol. ATP:uridine 5'-phosphotransferase (EC 2.7.1.48), encoded by 1122148_._6_._peg_._499.
- ITP + Uridine ⇌ H+ + IDP + UMP in the cytosol. ITP:uridine 5'-phosphotransferase (EC 2.7.1.48), encoded by 1122148_._6_._peg_._499.
- ITP + Cytidine ⇌ CMP + H+ + IDP in the cytosol. ITP:cytidine 5'-phosphotransferase (EC 2.7.1.48), encoded by 1122148_._6_._peg_._399.
- H2O + H+ + dCMP → NH3 + dUMP in the cytosol. dCMP aminohydrolase (EC 3.5.4.12), encoded by 1122148_._6_._peg_._1305.
- ATP + Deoxyuridine ⇌ ADP + H+ + dUMP in the cytosol. ATP:deoxyuridine 5'-phosphotransferase (EC 2.7.1.21), encoded by 1122148_._6_._peg_._643.
- 5-10-Methylenetetrahydrofolate + dUMP → dTMP + Dihydrofolate in the cytosol. 5,10-Methylenetetrahydrofolate:dUMP C-methyltransferase (EC 2.1.1.45), encoded by 1122148_._6_._peg_._406.
- ATP + Thymidine ⇌ ADP + H+ + dTMP in the cytosol. ATP:thymidine 5'-phosphotransferase (EC 2.7.1.21), encoded by 1122148_._6_._peg_._643.
- ATP + H+ + dTMP ⇌ ADP + dTDP in the cytosol. ATP:dTMP phosphotransferase (EC 2.7.4.12, 2.7.4.13, 2.7.4.9), encoded by 1122148_._6_._peg_._745.
- H2O + S-Dihydroorotate ⇌ H+ + N-Carbamoyl-L-aspartate in the cytosol. (S)-Dihydroorotate amidohydrolase (EC 3.5.2.3), encoded by 1122148_._6_._peg_._658.
- GTP + Cytidine ⇌ GDP + CMP + H+ in the cytosol. GTP:cytidine 5'-phosphotransferase (EC 2.7.1.-, 2.7.1.48), encoded by 1122148_._6_._peg_._499.
- H2O + 2',3'-Cyclic CMP → H+ + 3'-CMP in the cytosol. 2',3'-Cyclic CMP 3'-nucleotidohydrolase (EC 3.1.4.16), encoded by 1122148_._6_._peg_._25.
- H2O + 2',3'-Cyclic UMP → H+ + 3'-UMP in the cytosol. 2',3'-Cyclic UMP 3'-nucleotidohydrolase (EC 3.1.4.16), encoded by 1122148_._6_._peg_._25.
- H2O + ATP + L-Glutamine + UTP → ADP + Phosphate + L-Glutamate + CTP + 2 H+ in the cytosol. UTP:L-glutamine amido-ligase (ADP-forming) (EC 6.3.4.2), encoded by 1122148_._6_._peg_._811 or 1122148_._6_._peg_._218.
- ATP + NH3 + UTP ⇌ ADP + Phosphate + CTP + 2 H+ in the cytosol. UTP:ammonia ligase(ADP-forming) (EC 6.3.4.2), encoded by 1122148_._6_._peg_._811 or 1122148_._6_._peg_._218.
- H2O + H+ + 5-Methylcytosine → NH3 + Thymine in the cytosol. 5-Methylcytosine aminohydrolase (EC 3.5.4.1), encoded by 1122148_._6_._peg_._1065 or 1122148_._6_._peg_._1066.
- NAD + Dihydrothymine ⇌ NADH + H+ + Thymine in the cytosol. 5,6-Dihydrothymine:NAD+ oxidoreductase (EC 1.3.1.1), encoded by 1122148_._6_._peg_._55.
- H2O + 2 ATP + L-Glutamine + H2CO3 → 2 ADP + Phosphate + L-Glutamate + 2 H+ + Carbamoylphosphate in the cytosol. hydrogen-carbonate:L-glutamine amido-ligase (ADP-forming, carbamate-phosphorylating) (EC 6.3.5.5), encoded by (1122148_._6_._peg_._320 or 1122148_._6_._peg_._428) and 1122148_._6_._peg_._321.
- L-Aspartate + Carbamoylphosphate → Phosphate + H+ + N-Carbamoyl-L-aspartate in the cytosol. Carbamoyl-phosphate:L-aspartate carbamoyltransferase (EC 2.1.3.2), encoded by 1122148_._6_._peg_._660.
- ATP + Cytidine ⇌ ADP + CMP + H+ in the cytosol. ATP:cytidine 5'-phosphotransferase (EC 2.7.1.-, 2.7.1.213, 2.7.1.48), encoded by 1122148_._6_._peg_._499.
- UTP + Cytidine ⇌ UDP + CMP + H+ in the cytosol. UTP:cytidine 5'-phosphotransferase (EC 2.7.1.48), encoded by 1122148_._6_._peg_._499.
- H2O + H+ + Deoxycytidine → NH3 + Deoxyuridine in the cytosol. Deoxycytidine aminohydrolase (EC 3.5.4.14, 3.5.4.5), encoded by 1122148_._6_._peg_._481.
- O2 + S-Dihydroorotate → H2O2 + Orotate in the cytosol. (S)-dihydroorotate:fumarate oxidoreductase (EC 1.3.3.1, 1.3.98.1), encoded by 1122148_._6_._peg_._661.
- PRPP + Orotate → PPi + H+ + Orotidylic acid in the cytosol. Orotidine-5'-phosphate:diphosphate phospho-alpha-D-ribosyl-transferase (EC 2.4.2.10), encoded by 1122148_._6_._peg_._1074 or 1122148_._6_._peg_._926.
- H+ + Orotidylic acid → CO2 + UMP in the cytosol. orotidine-5'-phosphate carboxy-lyase (UMP-forming) (EC 4.1.1.23), encoded by 1122148_._6_._peg_._1075.
- H2O + H+ + Cytidine → NH3 + Uridine in the cytosol. Cytidine aminohydrolase (EC 3.5.4.5), encoded by 1122148_._6_._peg_._481.
- H2O + dUTP → PPi + 2 H+ + dUMP in the cytosol. dUTP nucleotidohydrolase (EC 3.6.1.19, 3.6.1.23), encoded by 1122148_._6_._peg_._774.

Genes: 1122148_._6_._peg_._399, 1122148_._6_._peg_._1075, 1122148_._6_._peg_._1065, 1122148_._6_._peg_._1066, 1122148_._6_._peg_._1305, 1122148_._6_._peg_._1074, 1122148_._6_._peg_._926, 1122148_._6_._peg_._658, 1122148_._6_._peg_._499, 1122148_._6_._peg_._25, 1122148_._6_._peg_._643, 1122148_._6_._peg_._55, 1122148_._6_._peg_._430, 1122148_._6_._peg_._51, 1122148_._6_._peg_._395, 1122148_._6_._peg_._429, 1122148_._6_._peg_._638, 1122148_._6_._peg_._811, 1122148_._6_._peg_._218, 1122148_._6_._peg_._660, 1122148_._6_._peg_._320, 1122148_._6_._peg_._428, 1122148_._6_._peg_._321, 1122148_._6_._peg_._475, 1122148_._6_._peg_._481, 1122148_._6_._peg_._661, 1122148_._6_._peg_._754, 1122148_._6_._peg_._755, 1122148_._6_._peg_._86, 1122148_._6_._peg_._885, 1122148_._6_._peg_._774, 1122148_._6_._peg_._745, 1122148_._6_._peg_._19, 1122148_._6_._peg_._717, 1122148_._6_._peg_._406